A KEGG organism pathway
Organism: Sphingomonas sp. J315 (Prokaryotes > Bacteria > Alphaproteobacteria > Sphingomonas)
The steps and any description are KEGG's general ones. This genome's genes are matched to them by orthology.
Only part of this genome's gene assignments is listed here.

Interactions and regulation (reference wiring, genes placed by orthology):
- Key: -> activation, -| inhibition, => induced expression, =| repressed expression, --- binding, -+- dissociation, ..> indirect effect, -/- lost interaction, ... state change.
- Cobamide coenzyme -> scpA

Genes:
- scpA (LRS08_17730): methylmalonyl-CoA mutase [K01847; EC 5.4.99.2]

This pathway is Cobalamin transport and metabolism - Sphingomonas sp. J315.
KEGG pathway spjn04980
Class: Organismal Systems > Digestive system
